AGORA2 Acinetobacter baumannii AC12: Reactions with no subsystem
Organism: Acinetobacter baumannii AC12
19 reactions and 7 genes.

1. ATP synthase (four protons for one ATP), periplasmatic
   ADP [cytosol] + 4 H+ [periplasm] + phosphate [cytosol] → ATP [cytosol] + H2O [cytosol] + 3 H+ [cytosol]

2. cytochrome oxidase bd (ubiquinol-8: 2 protons), periplasmatic
   2 H+ [cytosol] + 0.5 O2 [cytosol] + Ubiquinol-8 [cytosol] → H2O [cytosol] + 2 H+ [periplasm] + Ubiquinone-8 [cytosol]

3. FMNH2-dependent monooxygenase, EC 1.14.14.5
   Reduced FMN + Isethionic acid + O2 → FMN + glycolaldehyde + H2O + H+ + Sulfite  (cytosol)
   Genes: Acinetobacter_baumannii_AC12__.RAST.CDS.592
   MetaNetX MNXR82815

4. FMNH2-dependent monooxygenase (methanesulfonate), EC 1.14.14.34, 1.14.14.5, 1.14.14.
   Reduced FMN + methanesulfonate + O2 → formaldehyde + FMN + H2O + H+ + Sulfite  (cytosol)
   Genes: Acinetobacter_baumannii_AC12__.RAST.CDS.592
   MetaNetX MNXR82816

5. FMNH2-dependent monooxygenase (ethanesulfonate)
   ethanesulfonate + Reduced FMN + O2 → Acetaldehyde + FMN + H2O + H+ + Sulfite  (cytosol)
   Genes: Acinetobacter_baumannii_AC12__.RAST.CDS.592
   MetaNetX MNXR82817

6. FMNH2-dependent monooxygenase (butanesulfonate), EC 1.14.14.5
   butanesulfonate + Reduced FMN + O2 → Butanal + FMN + H2O + H+ + Sulfite  (cytosol)
   Genes: Acinetobacter_baumannii_AC12__.RAST.CDS.592
   MetaNetX MNXR82818

7. FMN-dependent monooxygenase (hexanesulfonate)
   Reduced FMN + hexanesulfonate + O2 → FMN + H2O + H+ + hexanal + Sulfite  (cytosol)
   Genes: Acinetobacter_baumannii_AC12__.RAST.CDS.592
   MetaNetX MNXR94327

8. FMNH2-dependent monooxygenase (sulfoacetate)
   Reduced FMN + O2 + sulfoacetate → FMN + glyoxylate + H2O + H+ + Sulfite  (cytosol)
   Genes: Acinetobacter_baumannii_AC12__.RAST.CDS.592
   MetaNetX MNXR82820

9. ferredoxin oxidoreductase, EC 1.18.1.2
   Reduced ferredoxin + NADP+ ⇌ Oxidized ferredoxin + H+ + NADPH  (cytosol)
   Genes: Acinetobacter_baumannii_AC12__.RAST.CDS.815 or Acinetobacter_baumannii_AC12__.RAST.CDS.1380
   MetaNetX MNXR2293

10. hydrogenase (ubiquinone-8: 2 protons), periplasmatic
   Hydrogen [cytosol] + 2 H+ [cytosol] + Ubiquinone-8 [cytosol] → 2 H+ [periplasm] + Ubiquinol-8 [cytosol]

11. NADH dehydrogenase (ubiquinone-8 ), EC 1.6.5.3
   H+ + NADH + Ubiquinone-8 → NAD+ + Ubiquinol-8  (cytosol)
   Genes: Acinetobacter_baumannii_AC12__.RAST.CDS.539 or Acinetobacter_baumannii_AC12__.RAST.CDS.2711
   MetaNetX MNXR83430

12. NADH dehydrogenase (ubiquinone-8 & 3.5 protons), periplasmatic
   4.5 H+ [cytosol] + NADH [cytosol] + Ubiquinone-8 [cytosol] → 3.5 H+ [periplasm] + NAD+ [cytosol] + Ubiquinol-8 [cytosol]

13. NADH dehydrogenase (demethylmenaquinone-8 & 0 protons), EC 1.6.5.3
   2-Demethylmenaquinone 8 + H+ + NADH → 2-Demethylmenaquinol 8 + NAD+  (cytosol)
   Genes: Acinetobacter_baumannii_AC12__.RAST.CDS.2711 or Acinetobacter_baumannii_AC12__.RAST.CDS.539
   MetaNetX MNXR26765

14. nitrite Reductase (NADH), EC 1.7.1.15
   5 H+ + 3 NADH + Nitrite → 2 H2O + 3 NAD+ + Ammonium  (cytosol)
   Genes: 1198108.3.20_49.peg or 1198108.3.21_49.peg
   MetaNetX MNXR83471

15. Nitrite reductase (NADP), EC 1.7.1.4
   5 H+ + 3 NADPH + Nitrite → 2 H2O + 3 NADP+ + Ammonium  (cytosol)
   Genes: 1198108.3.20_49.peg or 1198108.3.21_49.peg
   MetaNetX MNXR83472

16. Cytochrome oxidase, proton pump (Menaquinol), periplasmatic
   4 H+ [cytosol] + Menaquinol 8 [cytosol] + 0.5 O2 [cytosol] → H2O [cytosol] + 4 H+ [periplasm] + Menaquinone 8 [cytosol]

17. NADH dehydrogenase (menaquinone-8 & 0 protons), EC 1.6.5.3
   H+ + Menaquinone 8 + NADH → Menaquinol 8 + NAD+  (cytosol)
   Genes: Acinetobacter_baumannii_AC12__.RAST.CDS.539 or Acinetobacter_baumannii_AC12__.RAST.CDS.2711
   MetaNetX MNXR83428

18. cytochrome oxidase bd (menaquinol-8: 2 protons), periplasmatic
   2 H+ [cytosol] + Menaquinol 8 [cytosol] + 0.5 O2 [cytosol] → H2O [cytosol] + 2 H+ [periplasm] + Menaquinone 8 [cytosol]

19. bio1
   0.0030965 10-Formyltetrahydrofolate + 0.0030965 2-Demethylmenaquinone 8 + 0.0030965 5-Methyltetrahydrofolate + 0.0030965 acyl carrier protein + 0.025011 Peptidoglycan polymer (n subunits) + 0.0030965 Adenosylcobalamin + 0.42793 L-alanine + 0.0030965 S-Adenosyl-L-methionine + 0.2467 L-arginine + 0.20083 L-asparagine + 0.20083 L-aspartate + 40.1102 ATP + 0.0030965 calcium(2+) + 0.0030965 Chloride + 0.010648 cardiolipin (tetraoctadecanoyl, n-C18:0) + 0.010648 cardiolipin (14-methyl-hexadecanoyl, anteiso-C17) + 0.010648 cardiolipin (15-methyl-hexadecanoyl, iso-C17) + 0.0030965 CoA + 0.0030965 Co2+ + 0.025011 core oligosaccharide lipid A + 0.084104 CTP + 0.0030965 Cu2+ + 0.076147 L-cysteine + 0.019588 dATP + 0.012457 dCTP + 0.012457 dGTP + DNA replication + 0.02504 dTDP-L-rhamnose + 0.019588 dTTP + 0.0030965 FAD + 0.0030965 Fe2+ + 0.0030965 Fe3+ + 0.21909 L-glutamine + 0.21909 L-glutamate + 0.50987 Glycine + 0.0030965 Reduced glutathione + 0.13541 GTP + 35.5403 H2O + 0.079264 L-histidine + 0.2418 L-isoleucine + 0.0030965 potassium + 0.02504 KDO(2)-lipid IV(A) with laurate + 0.37539 L-leucine + 0.28544 L-lysine + 0.1278 L-methionine + 0.0030965 magnesium + 0.0030965 Mn2+ + 0.0030965 Menaquinone 8 + 0.0030965 NAD+ + 0.0030965 NADP+ + 0.010648 phosphatidylethanolamine (dioctadecanoyl, n-C18:0) + 0.010648 Phosphatidylethanolamine (14-methyl-hexadecanoyl, anteiso-C17) + 0.010648 Phosphatidylethanolamine (15-methyl-hexadecanoyl, iso-C17) + 0.010648 Phosphatidylglycerol (dioctadecanoyl, n-C18:0) + 0.010648 Phosphatidylglycerol (14-methyl-hexadecanoyl, anteiso-C17) + 0.010648 Phosphatidylglycerol (15-methyl-hexadecanoyl, iso-C17) + 0.15452 L-phenylalanine + 0.0030965 Protoheme + 0.18435 L-proline + Protein biosynthesis + 0.0030965 Putrescine + 0.0030965 Pyridoxal 5-phosphate + 0.0030965 Ubiquinone-8 + 0.0030965 Riboflavin + RNA transcription + 0.17946 L-serine + 0.0030965 Siroheme + 0.0030965 sulfate + 0.0030965 Spermidine + 0.0030965 5,6,7,8-Tetrahydrofolate + 0.0030965 Thiamine diphosphate + 0.21107 L-threonine + 0.047202 L-tryptophan + 0.12068 L-tyrosine + 0.025011 Undecaprenyl diphosphate + 0.090832 UTP + 0.35223 L-valine + 0.0030965 Zinc → 0.025011 Peptidoglycan polymer (n-1 subunits) + 40 ADP + 0.0030965 apoprotein + Produced biomass + 0.0030965 Cobinamide + 0.0030965 5,6-Dimethylbenzimidazole + 40 H+ + 39.9969 phosphate + 0.48461 Diphosphate  (cytosol)